AGORA2 Streptococcus agalactiae FSL S3 005: Thiamine metabolism
Organism: Streptococcus agalactiae FSL S3 005
10 reactions and 17 genes.

reaction | equation | compartment | EC | gene rule | PMID
THII: tRNA uracil 4-sulfurtransferase | Adenylyl-[ThiS protein] + S-sulfanylcysteine-[IscS protein] + NADPH <=> AMP + HS-[IscS protein] + NADP+ + Thiocarboxy-[ThiS protein] | cytosol | - | 1154804.3.123_21.peg | -
THZPSN: thiazole phosphate synthesis | ATP + L-cysteine + 1-deoxy-D-xylulose 5-phosphate + L-tyrosine => 4-Hydroxy-benzyl alcohol + 4-Methyl-5-(2-phosphoethyl)-thiazole + L-alanine + AMP + CO2 + H2O + H+ + Diphosphate | cytosol | - | unknown genes and (WP_000639606.1 or SAG0046_RS118720 or WP_000173345.1 or WP_000863499.1) and unknown genes | -
TMPPP: thiamine-phosphate diphosphorylase | 2-Methyl-4-amino-5-hydroxymethylpyrimidine diphosphate + 4-Methyl-5-(2-phosphoethyl)-thiazole + H+ => Diphosphate + Thiamin monophosphate | cytosol | 2.5.1.3 | SAG0046_RS120235 | -
TMPK: thiamine-phosphate kinase | ATP + Thiamin monophosphate => ADP + Thiamine diphosphate | cytosol | 2.7.4.16 | SAG0046_RS112960 or WP_000241520.1 | -
TMPPP_1: Thiamine-phosphate diphosphorylase | 2-Methyl-4-amino-5-hydroxymethylpyrimidine diphosphate + 4-Methyl-5-[2-(phosphonooxy)ethyl]-1,3-thiazole-2-carboxylate + 2 H+ <=> CO2 + Diphosphate + Thiamin monophosphate | cytosol | - | 1154804.3.239_5.peg | -
TMDPK: Thiamin Pyrophosphokinase (Ec 2.7.6.2) | ATP + Thiamin => AMP + H+ + Thiamine diphosphate | cytosol | 2.7.6.2 | SAG0046_RS117190 | -
TMN: thiaminase | H2O + Thiamin => 4-Amino-5-hydroxymethyl-2-methylpyrimidine + 4-Methyl-5-(2-hydroxyethyl)-thiazole + H+ | cytosol | 3.5.99.2 | SAG0046_RS0110840 or (SAG0046_RS115840 or WP_001263959.1) | -
HMPK1: hydroxymethylpyrimidine kinase (ATP) | 4-Amino-5-hydroxymethyl-2-methylpyrimidine + ATP => 4-Amino-2-methyl-5-phosphomethylpyrimidine + ADP + H+ | cytosol | 2.7.1.49 | SAG0046_RS120245 | -
PMPK: phosphomethylpyrimidine kinase | 4-Amino-2-methyl-5-phosphomethylpyrimidine + ATP => 2-Methyl-4-amino-5-hydroxymethylpyrimidine diphosphate + ADP | cytosol | 2.7.4.7 | 1154804.3.237_18.peg | -
HETZK: hydroxyethylthiazole kinase | 4-Methyl-5-(2-hydroxyethyl)-thiazole + ATP => 4-Methyl-5-(2-phosphoethyl)-thiazole + ADP + H+ | cytosol | 2.7.1.50 | WP_000280429.1 or SAG0046_RS120240 | -

Genes: WP_000280429.1, SAG0046_RS120240, SAG0046_RS120245, 1154804.3.237_18.peg, 1154804.3.123_21.peg, WP_000639606.1, SAG0046_RS118720, WP_000173345.1, WP_000863499.1, SAG0046_RS117190, SAG0046_RS0110840, SAG0046_RS115840, WP_001263959.1, SAG0046_RS112960, WP_000241520.1, SAG0046_RS120235, 1154804.3.239_5.peg